SRR9220382.asm1 (Gibbons-Lab/2021_microbiome_course_data): Citric Acid Cycle
Organism: an organism or community that the file does not name
12 reactions and 14 genes.
The model file names no subsystems; reactions are grouped by the subsystem or pathway that their identifiers have in BiGG, VMH, KEGG or MetaCyc, so a group may be only a fragment of its pathway.

1. FRD, EC 1.3.5.1
   Flavin adenine dinucleotide reduced + Fumarate -> Flavin adenine dinucleotide oxidized + Succinate  (cytosol)
   Genes: k141_19_144 or (k141_19_143 and k141_19_144)
   Rhea 30343, 30344; KEGG R00408; MetaNetX MNXR99636

2. Succinyl-CoA synthetase (ADP-forming) (SUCOAS), EC 6.2.1.5
   ATP + Coenzyme A + Succinate <-> ADP + Phosphate + Succinyl-CoA  (cytosol)
   Genes: k141_19_440 and k141_19_441
   Rhea 17661, 17662; KEGG R00405; MetaNetX MNXR104635

3. Fumarate reductase (FRD2)
   Fumarate + Menaquinol 8 -> Menaquinone 8 + Succinate  (cytosol)
   Genes: k141_19_144 or (k141_19_143 and k141_19_144)
   Rhea 29215, 29216; MetaNetX MNXR99637

4. Fumarate reductase (FRD3), EC 1.3.99.1
   2-Demethylmenaquinol 8 + Fumarate -> 2-Demethylmenaquinone 8 + Succinate  (cytosol)
   Genes: k141_19_144 or (k141_19_143 and k141_19_144)
   MetaNetX MNXR99639

5. Malate dehydrogenase (MDH), EC 1.1.1.299, 1.1.1.37
   L-Malate + Nicotinamide adenine dinucleotide <-> H+ + Nicotinamide adenine dinucleotide - reduced + Oxaloacetate  (cytosol)
   Genes: k141_14_158 or k141_8_95
   Rhea 21432, 21433; KEGG R00342; MetaNetX MNXR101439

6. Citrate synthase (CS), EC 2.3.3.1, 2.3.3.16, 2.3.3.3
   Acetyl-CoA + H2O + Oxaloacetate -> Citrate + Coenzyme A + H+  (cytosol)
   Genes: k141_9_18
   Rhea 16845, 16846; KEGG R00351; MetaNetX MNXR96920

7. Aconitate hydratase (ACONT), EC 4.2.1.3
   Citrate <-> Isocitrate  (cytosol)
   Genes: k141_8_31 or k141_9_293 or (k141_9_293 and k141_9_294)
   Rhea 10336, 10337; KEGG R01324; MetaNetX MNXR95384

8. Aconitase (half-reaction B, Isocitrate hydro-lyase) (ACONTb), EC 4.2.1.3
   Cis-Aconitate + H2O <-> Isocitrate  (cytosol)
   Genes: k141_8_31 or k141_9_293
   Rhea 22144, 22145; KEGG R01900; MetaNetX MNXR95387

9. Isocitrate dehydrogenase (NADP) (ICDHyr), EC 1.1.1.42
   Isocitrate + Nicotinamide adenine dinucleotide phosphate <-> 2-Oxoglutarate + CO2 + Nicotinamide adenine dinucleotide phosphate - reduced  (cytosol)
   Genes: k141_16_70 or k141_19_359
   Rhea 19629, 19630; KEGG R00267; MetaNetX MNXR100781

10. 2-Oxogluterate dehydrogenase (AKGDH), EC 1.2.1.52, 1.2.4.2, 1.8.1.4, 2.3.1.61
   2-Oxoglutarate + Coenzyme A + Nicotinamide adenine dinucleotide -> CO2 + Nicotinamide adenine dinucleotide - reduced + Succinyl-CoA  (cytosol)
   Genes: k141_7_57
   Rhea 27786, 27787; KEGG R08549; MetaNetX MNXR95655

11. Aconitase (half-reaction A, Citrate hydro-lyase) (ACONTa), EC 4.2.1.3
   Citrate <-> Cis-Aconitate + H2O  (cytosol)
   Genes: k141_8_31 or k141_9_293
   Rhea 10228, 10229; KEGG R01325; MetaNetX MNXR95386

12. Succinate dehydrogenase (SUCD1), EC 1.3.5.1
   Flavin adenine dinucleotide reduced + Fumarate -> Flavin adenine dinucleotide oxidized + Succinate  (cytosol)
   Genes: k141_16_75 or k141_19_144 or (k141_19_143 and k141_19_144)
   Rhea 30343, 30344; KEGG R00408; MetaNetX MNXR99636